One subsystem of 699034.5 (emmamglass/PATHGENN), a genome-scale metabolic model of Clostridioides difficile BI1: 9 reactions and 16 genes.
The model file names no subsystems; reactions are grouped by the subsystem or pathway that their identifiers have in BiGG, VMH, KEGG or MetaCyc, so a group may be only a fragment of its pathway.
Gene identifiers with a prefix, such as bmet:BMMGA3_07545, appear to be sequence matches in KEGG and can belong to other species.

reaction | equation | compartment | EC | gene rule | PMID
Hydroxyethylthiazole Kinase | 4-Methyl-5--2-hydroxyethyl-thiazole + ATP <=> 4-Methyl-5--2-phosphoethyl-thiazole + ADP + H+ | cytosol | 2.7.1.50 | bmet:BMMGA3_07545 or beo:BEH_07000 or cdc:CD196_1523 | -
Tmp-Ppase | 4-Amino-2-methyl-5-diphosphomethylpyrimidine + H+ + 4-Methyl-5--2-phosphoethyl-thiazole <=> PPi + Thiamine phosphate | cytosol | 2.5.1.3 | pbj:VN24_01925 or cdc:CD196_1524 or cdf:CD630_17060 | -
Rxnqt-4191.D | Thiamine phosphate + H2O => Thiamin + Phosphate + H+ | cytosol | 3.1.3.-, 3.1.3.100, 3.1.3.2 | psuu:Psuf_007680 or cpy:Cphy_1463 or cdc:CD196_3166 or llm:llmg_1854 or cdf:CD630_25760 | -
Thiamine Pyrophosphokinase | ATP + Thiamin <=> AMP + TPP + H+ | cytosol | 2.7.6.2 | jpo:G7058_02120 or cdc:CD196_2413 | -
Thiamin Diphosphate Phosphohydrolase | TPP + H2O <=> Phosphate + H+ + Thiamine phosphate | cytosol | 3.6.1.15 | psuu:Psuf_007680 or cpy:Cphy_1463 or cdc:CD196_3166 or cdf:CD630_25760 | -
1-Deoxy-D-Xylulose-5-Phosphate Synthase | Pyruvate + H+ + Glyceraldehyde3-phosphate => CO2 + 1-deoxy-D-xylulose5-phosphate | cytosol | 2.2.1.7 | cdc:CD196_1067 | -
2-(2-carboxy-4-methylthiazol-5-yl)ethyl phosphate isomerase | (2R,5Z)-4-methyl-5-[2-(phosphonatooxy)ethylidene]-2,5-dihydro-1,3-thiazole-2-carboxylate => 2-(2-Carboxy-4-methylthiazol-5-yl)ethyl phosphate | cytosol | 5.3.99.10 | bthi:BTK_04255 | -
Hydroxymethylpyrimidine Kinase (Phosphorylating) | Toxopyrimidine + ATP <=> ADP + H+ + 4-Amino-5-phosphomethyl-2-methylpyrimidine | cytosol | 2.7.1.49 | cdf:CD630_15990 | -
Hydroxymethylpyrimidine Phosphokinase | 4-Amino-5-phosphomethyl-2-methylpyrimidine + ATP <=> ADP + 4-Amino-2-methyl-5-diphosphomethylpyrimidine | cytosol | 2.7.4.7 | cdf:CD630_15990 | -

Subsystem: Thiamine metabolism